One subsystem of AGORA2 Staphylococcus aureus HI168, a genome-scale metabolic model of Staphylococcus aureus HI168, version 2.01: 9 reactions and 6 genes.

reaction | equation | compartment | EC | gene rule | PMID
6-phospho-beta-galactosidase | H2O + Lactose 6-phosphate <=> 6-Phospho-D-galactose + D-glucose | cytosol | 3.2.1.85 | - | -
6-phospho-beta-galactosidase | H2O + Lactose 6-phosphate <=> 6-Phospho-D-galactose + beta D-glucose | cytosol | 3.2.1.85 | SW7_RS04445 | -
galactose-6-phosphate isomerase | 6-Phospho-D-galactose <=> D-Tagatose 6-phosphate | cytosol | 5.3.1.26 | - | -
Galactitol-1-phosphate dehydrogenase | Galactitol 1-phosphate + NAD+ <=> H+ + NADH + D-Tagatose 6-phosphate | cytosol | 1.1.1.251 | SW7_RS08170 | -
Galactokinase | ATP + D-Galactose => ADP + D-galactopyranose 1-phosphate + H+ | cytosol | 2.7.1.6 | - | -
UDPglucose-Hexose-1-Phosphate Uridylyltransferase | D-galactopyranose 1-phosphate + UDPglucose <=> D-Glucose 1-phosphate + UDP-D-galactose(2-) | cytosol | 2.7.7.12 | - | -
UTP-Glucose-1-Phosphate Uridylyltransferase | D-Glucose 1-phosphate + H+ + UTP <=> Diphosphate + UDPglucose | cytosol | 2.7.7.9 | SW7_RS05930 | -
UDPglucose 4-Epimerase | UDPglucose <=> UDP-D-galactose(2-) | cytosol | 5.1.3.2 | SW7_RS07780 or SW7_RS07605 | -
Tagatose-bisphosphate aldolase | D-Tagatose 1,6-biphosphate <=> Dihydroxyacetone phosphate + Glyceraldehyde 3-phosphate | cytosol | 4.1.2.40 | SW7_RS04460 | -

Subsystem: Galactose metabolism